Biotin metabolism in Cronobacter sakazakii (strain ATCC BAA-894)
Subsystem of Path2Models BMID000000141300, a genome-scale metabolic model of Cronobacter sakazakii (strain ATCC BAA-894). It holds 18 reactions and 18 genes.
The model assigns no subsystems; reactions are grouped by the KEGG pathway of their KEGG reaction, so a group may be only a fragment of its pathway. Arrows are two-way because the pipeline did not curate directions.

reaction | equation | compartment | EC | gene rule | PMID
MNXR48741_i: Biotinyl-5'-AMP:apo-[carboxylase] ligase (AMP-forming) | H(+) + AMP + Holo-[carboxylase] <=> biotinyl-5'-AMP + Apo-[carboxylase] | intracellular | 6.3.4.10, 6.3.4.11, 6.3.4.15, 6.3.4.9 | ESA_03705 | -
MNXR934_i: biotin:CoA ligase (AMP-forming) | H(+) + ATP + biotin <=> diphosphate(3-) + biotinyl-5'-AMP | intracellular | 6.2.1.11, 6.3.4.10, 6.3.4.11, 6.3.4.15, 6.3.4.9 | ESA_03705 | -
MNXR1455_i: 7,8-Diaminononanoate:carbon-dioxide cyclo-ligase | 3 H(+) + dethiobiotin(1-) + ADP + phosphate <=> 7,8-diaminononanoate cation + CO(2) + ATP | intracellular | 6.3.3.3 | ESA_01737 or ESA_02569 or MetaCyc_GJ80_1732_MONOMER or MetaCyc_GJ80_2560_MONOMER | -
MNXR733_i: 6-Carboxyhexanoyl-CoA:L-alanine C-carboxyhexanoyltransferase (decarboxylating) | H(+) + L-alanine zwitterion + pimeloyl-CoA(5-) <=> 8-amino-7-oxononanoic acid zwitterion + CoA + CO(2) | intracellular | 2.3.1.47 | ESA_02571 | -
MNXR700_i: S-Adenosyl-L-methionine:8-amino-7-oxononanoate aminotransferase | 8-amino-7-oxononanoic acid zwitterion + S-adenosyl-L-methionine <=> 7,8-diaminononanoate cation + S-adenosyl-4-methylthio-2-oxobutanoate | intracellular | 2.6.1.62 | ESA_02573 or MetaCyc_GJ80_2564_MONOMER | -
MNXR61376_i: RXN-11484.c | 8-amino-7-oxononanoic acid zwitterion + CO(2) + holo-[acyl-carrier protein] <=> Pimelyl-[acyl-carrier protein] + L-alanine zwitterion | intracellular | 2.3.1.47 | ESA_02571 | -
MNXR9407_i: pimelyl-[acyl-carrier protein] methyl ester hydrolase | Pimelyl-[acyl-carrier protein] + methanol <=> Pimelyl-[acyl-carrier protein] methyl ester + H2O | intracellular | 3.1.1.85 | ESA_04326 | -
MNXR61374_i: pimelyl-[acyl-carrier protein]-methyl-ester:NADP+ oxidoreductase | H(+) + NADPH + Enoylpimeloyl-[acp] methyl ester <=> Pimelyl-[acyl-carrier protein] methyl ester + NADP(+) | intracellular | 1.3.1.10 | ESA_01591 | -
MNXR61368_i: 3-hydroxyglutaryl-[acp]-methyl-ester:NADP+ oxidoreductase | H(+) + NADPH + 3-Ketoglutaryl-[acp] methyl ester <=> NADP(+) + 3-Hydroxyglutaryl-[acp] methyl ester | intracellular | 1.1.1.100 | ESA_01294 or ESA_02252 | -
MNXR61369_i: 3-hydroxyglutaryl-[acp]-methyl-ester hydro-lyase | H2O + Enoylglutaryl-[acp] methyl ester <=> 3-Hydroxyglutaryl-[acp] methyl ester | intracellular | 4.2.1.59 | ESA_03161 | -
MNXR61370_i: glutaryl-[acp]-methyl-ester:NADP+ oxidoreductase | H(+) + NADPH + Enoylglutaryl-[acp] methyl ester <=> NADP(+) + Glutaryl-[acp] methyl ester | intracellular | 1.3.1.10 | ESA_01591 | -
MNXR61371_i: glutaryl-[acp]-methyl-ester:malonyl-[acyl-carrier protein] C-acyltransferase (decarboxylating) | CO(2) + holo-[acyl-carrier protein] + 3-Ketopimeloyl-[acp] methyl ester <=> carboxyacetyl-[acyl-carrier protein] + Glutaryl-[acp] methyl ester | intracellular | 2.3.1.179, 2.3.1.41 | ESA_00893 or ESA_02249 | -
MNXR61181_i: S-adenosyl-L-methionine:malonyl-CoA O-methyltransferase | H(+) + S-adenosyl-L-homocysteine + Malonyl-[acp] methyl ester <=> S-adenosyl-L-methionine + carboxyacetyl-[acyl-carrier protein] | intracellular | 2.1.1.197 | ESA_02570 | -
MNXR59220_i: dethiobiotin:sulfur sulfurtransferase | 2 H(+) + dethiobiotin(1-) + 2 S-adenosyl-L-methionine + 2 e(-) + a sulfur acceptor <=> biotin + 2 5'-deoxyadenosine + 2 L-methionine zwitterion | intracellular | 2.8.1.6 | ESA_02572 | -
MNXR26768_i: Biotin sulfoxide reductase | H2O + biotin + NADP(+) <=> H(+) + biotinate sulfoxide + NADPH | intracellular | 1.-.-.- | ESA_04182 | -
MNXR61367_i: malonyl-[acyl-carrier protein]-methyl-ester:malonyl-[acyl-carrier protein] C-acyltransferase | CO(2) + holo-[acyl-carrier protein] + 3-Ketoglutaryl-[acp] methyl ester <=> carboxyacetyl-[acyl-carrier protein] + Malonyl-[acp] methyl ester | intracellular | 2.3.1.179, 2.3.1.41 | ESA_00893 or ESA_02249 | -
MNXR61372_i: 3-hydroxypimeloyl-[acp]-methyl-ester:NADP+ oxidoreductase | H(+) + NADPH + 3-Ketopimeloyl-[acp] methyl ester <=> NADP(+) + 3-Hydroxypimeloyl-[acp] methyl ester | intracellular | 1.1.1.100 | ESA_01294 or ESA_02252 | -
MNXR61373_i: 3-hydroxypimeloyl-[acp]-methyl-ester hydro-lyase | H2O + Enoylpimeloyl-[acp] methyl ester <=> 3-Hydroxypimeloyl-[acp] methyl ester | intracellular | 4.2.1.59 | ESA_03161 | -

Genes: ESA_03705, ESA_02572, ESA_01737, ESA_02569, MetaCyc_GJ80_1732_MONOMER, MetaCyc_GJ80_2560_MONOMER, ESA_02573, MetaCyc_GJ80_2564_MONOMER, ESA_02571, ESA_04326, ESA_02570, ESA_01294, ESA_02252, ESA_03161, ESA_01591, ESA_00893, ESA_02249, ESA_04182